One subsystem of AGORA2 Escherichia coli KTE225, a genome-scale metabolic model of Escherichia coli KTE225, version 2.01: 5 reactions and 8 genes.

1. Propanoate:CoA ligase (AMP-forming) irreversible
   ATP + H+ + Propionate → Propinol adenylate + Diphosphate  (cytosol)
   Genes: A17O_RS20015 or WP_000078200.1

2. Propinol Adenylate:Coa Ligase (AMP-Forming) Ec:6.2.1.17 Ec:6.2.1.1
   Propinol adenylate + CoA ⇌ AMP + H+ + Propanoyl-CoA  (cytosol)
   Genes: WP_000078200.1 or A17O_RS20015

3. ATP:(R)-Glycerate 3-Phosphotransferase Ec:2.7.1.31
   ATP + D-glycerate → 3-Phospho-D-glycerate + ADP + H+  (cytosol)
   Genes: (WP_001309311.1 or A17O_RS15480) or (A17O_RS04990 or A17O_RS09455 or WP_001302086.1)

4. Isocitrate:NADP+ Oxidoreductase (Decarboxylating) Ec:1.1.1.42
   Isocitrate + NADP+ ⇌ oxalatosuccinate(3-) + H+ + NADPH  (cytosol)
   Genes: A17O_RS12310

5. Oxalosuccinate:NADP+ Oxidoreductase (Decarboxylating) Ec:1.1.1.42
   oxalatosuccinate(3-) + H+ → 2-Oxoglutarate + CO2  (cytosol)
   Genes: A17O_RS12310

Subsystem: Unassigned